One subsystem of iNJ661 (opencobra/m_model_collection), a genome-scale metabolic model of Mycobacterium tuberculosis H37Rv: 9 reactions and 9 genes.
The model file names no subsystems; reactions are grouped by the subsystem or pathway that their identifiers have in BiGG, VMH, KEGG or MetaCyc, so a group may be only a fragment of its pathway.

- D-Arabinose ⇌ D-Ribulose in the cytosol. arabinose isomerase, no gene assigned.
- D-Glucose 6-phosphate + NADP+ → NADPH + H+ + 6-phospho-D-glucono-1,5-lactone in the cytosol. glucose 6-phosphate dehydrogenase, encoded by zwf2 [Rv1447c] or zwf1 [Rv1121].
- H2O + 6-phospho-D-glucono-1,5-lactone → H+ + 6-Phospho-D-gluconate in the cytosol. 6-phosphogluconolactonase (EC 3.1.1.31), encoded by devB [Rv1445c].
- NADP+ + 6-Phospho-D-gluconate → CO2 + NADPH + D-Ribulose 5-phosphate in the cytosol. phosphogluconate dehydrogenase (EC 1.1.1.351, 1.1.1.44), encoded by gnd1 [Rv1844c] or gnd2 [Rv1122].
- D-Ribulose 5-phosphate ⇌ D-Xylulose 5-phosphate in the cytosol. ribulose 5-phosphate 3-epimerase (EC 5.1.3.1), encoded by rpe [Rv1408].
- alpha-D-Ribose 5-phosphate + D-Xylulose 5-phosphate ⇌ Sedoheptulose 7-phosphate + Glyceraldehyde 3-phosphate in the cytosol. transketolase (EC 2.2.1.1), encoded by tkt [Rv1449c].
- Glyceraldehyde 3-phosphate + Sedoheptulose 7-phosphate ⇌ D-Erythrose 4-phosphate + D-Fructose 6-phosphate in the cytosol. transaldolase (EC 2.2.1.2), encoded by tal [Rv1448c].
- D-Erythrose 4-phosphate + D-Xylulose 5-phosphate ⇌ D-Fructose 6-phosphate + Glyceraldehyde 3-phosphate in the cytosol. transketolase (EC 2.2.1.1), encoded by tkt [Rv1449c].
- alpha-D-Ribose 5-phosphate ⇌ D-Ribulose 5-phosphate in the cytosol. ribose-5-phosphate isomerase (EC 5.3.1.6), encoded by rpiB [Rv2465c].

Subsystem: Pentose phosphate pathway